Arginine and proline metabolism in Latilactobacillus curvatus
Subsystem of Latilactobacillus_curvatus_ELA214061_testmultiplegenomes (TheMEMOLab/SalmonMicrobialGenomeAtlas_SMGA), a genome-scale metabolic model of Latilactobacillus curvatus. It holds 4 reactions and 3 genes.

1. Creatinine iminohydrolase (CRTNIH)
   creatinine + H2O + H+ ⇌ N-Methylhydantoin + Ammonium  (cytosol)
   Genes: Latilactobacillus_curvatus_ELA214061__testmultiplegenomes.RAST.CDS.277

2. methylthioadenosine nucleosidase (MTAN), EC 3.2.2.16, 3.2.2.9
   5-Methylthioadenosine + H2O → 5-Methylthio-D-ribose + Adenine  (cytosol)
   Genes: Latilactobacillus_curvatus_ELA214061__testmultiplegenomes.RAST.CDS.951 and Latilactobacillus_curvatus_ELA214061__testmultiplegenomes.RAST.CDS.951

3. L-ProlineNADP+ 5-oxidoreductase (P5CRyr)
   NADP+ + L-proline ⇌ 1-Pyrroline-5-carboxylate + 2 H+ + NADPH  (cytosol)
   Genes: Latilactobacillus_curvatus_ELA214061__testmultiplegenomes.RAST.CDS.1775

4. L-ProlineNAD+ 5-Oxidoreductase (PRO1x), EC 1.5.1.2, 1.5.99.8
   NAD+ + L-proline → 1-Pyrroline-5-carboxylate + 2 H+ + NADH  (cytosol)
   Genes: Latilactobacillus_curvatus_ELA214061__testmultiplegenomes.RAST.CDS.1775

Genes: Latilactobacillus_curvatus_ELA214061__testmultiplegenomes.RAST.CDS.277, Latilactobacillus_curvatus_ELA214061__testmultiplegenomes.RAST.CDS.951, Latilactobacillus_curvatus_ELA214061__testmultiplegenomes.RAST.CDS.1775